pyrimidine deoxyribonucleotide phosphorylation in Flagellimonas algicola
Subsystem of Allomuricauda_algicola (AuReMe/HoloInteract), a genome-scale metabolic model of Flagellimonas algicola. It holds 3 reactions and 2 genes.

1. nucleoside-diphosphate kinase
   ATP + dTDP -> dTTP + ADP  (cytosol)
   Genes: FGG15_RS06010

2. (d)CMP kinase
   ATP + dCMP -> ADP + dCDP  (cytosol)
   Genes: FGG15_RS00365

3. nucleoside-diphosphate kinase
   ATP + dCDP -> ADP + dCTP  (cytosol)
   Genes: FGG15_RS06010

Genes: FGG15_RS06010, FGG15_RS00365